2047.689 (emmamglass/PATHGENN): Thiamine metabolism
Organism: Rothia dentocariosa
9 reactions and 8 genes.
The model file names no subsystems; reactions are grouped by the subsystem or pathway that their identifiers have in BiGG, VMH, KEGG or MetaCyc, so a group may be only a fragment of its pathway.
Identifiers like raj:RA11412_2748 are KEGG genes, often of other species, which seem to stand in for this genome's matching genes.

1. glycine oxidase, EC 1.4.3.19
   Glycine → Iminoglycine + 2 H+  (cytosol)
   Genes: raj:RA11412_2748

2. 1-Deoxy-D-Xylulose-5-Phosphate Synthase, EC 2.2.1.7
   Pyruvate + H+ + Glyceraldehyde3-phosphate → CO2 + 1-deoxy-D-xylulose5-phosphate  (cytosol)
   Genes: rdn:HMPREF0733_11775

3. Hydroxymethylpyrimidine Kinase (Phosphorylating), EC 2.7.1.49
   Toxopyrimidine + ATP ⇌ ADP + H+ + 4-Amino-5-phosphomethyl-2-methylpyrimidine  (cytosol)
   Genes: rdn:HMPREF0733_11853

4. Hydroxymethylpyrimidine Phosphokinase, EC 2.7.4.7
   4-Amino-5-phosphomethyl-2-methylpyrimidine + ATP ⇌ ADP + 4-Amino-2-methyl-5-diphosphomethylpyrimidine  (cytosol)
   Genes: rdn:HMPREF0733_11853

5. Tmp-Ppase, EC 2.5.1.3
   4-Methyl-5--2-phosphoethyl-thiazole + 4-Amino-2-methyl-5-diphosphomethylpyrimidine + H+ ⇌ PPi + Thiamine phosphate  (cytosol)
   Genes: rdn:HMPREF0733_11310

6. ATP:thiamine phosphotransferase, EC 2.7.1.89
   Thiamine phosphate + ADP → Thiamin + ATP  (cytosol)
   Genes: lby:Lbys_1272

7. Rxnqt-4191.D, EC 3.1.3.-, 3.1.3.100, 3.1.3.2
   H2O + Thiamine phosphate → Phosphate + H+ + Thiamin  (cytosol)
   Genes: psuu:Psuf_007680 or rdn:HMPREF0733_10032

8. Thiamin Diphosphate Phosphohydrolase, EC 3.6.1.15
   H2O + TPP ⇌ Phosphate + H+ + Thiamine phosphate  (cytosol)
   Genes: psuu:Psuf_007680 or rdn:HMPREF0733_10032

9. ATP:thiamin-phosphate phosphotransferase, EC 2.7.4.16
   ATP + Thiamine phosphate → ADP + TPP  (cytosol)
   Genes: rdn:HMPREF0733_12138